filtered-Reactions.tbl (DriesClose/Validation-PaRMMoSaHN): purine deoxyribonucleosides degradation I
Organism: an organism or community that the file does not name
13 reactions and 3 genes.

1. Adenosine aminohydrolase, EC 3.5.4.4
   H2O + H+ + Adenosine → NH3 + Inosine  (cytosol)
   Genes: BCPNCO_08780

2. inosine:phosphate alpha-D-ribosyltransferase, EC 2.4.2.1
   Phosphate + Inosine ⇌ Ribose 1-phosphate + HYXN  (cytosol)
   Genes: BCPNCO_10610

3. Deoxyinosine:orthophosphate ribosyltransferase, EC 2.4.2.2, 2.4.2.4
   Phosphate + Deoxyinosine ⇌ HYXN + deoxyribose-1-phosphate  (cytosol)
   Genes: BCPNCO_08025 or BCPNCO_10610

4. Deoxyguanosine:orthophosphate ribosyltransferase, EC 2.4.2.2, 2.4.2.4
   Phosphate + Deoxyguanosine ⇌ Guanine + deoxyribose-1-phosphate  (cytosol)
   Genes: BCPNCO_08025 or BCPNCO_10610

5. guanosine:phosphate alpha-D-ribosyltransferase, EC 2.4.2.1
   Phosphate + Guanosine ⇌ Ribose 1-phosphate + Guanine  (cytosol)
   Genes: BCPNCO_10610

6. Adenosine:phosphate alpha-D-ribosyltransferase, EC 2.4.2.1
   Phosphate + Adenosine ⇌ Adenine + Ribose 1-phosphate  (cytosol)
   Genes: BCPNCO_10610

7. Deoxyadenosine:orthophosphate ribosyltransferase, EC 2.4.2.1
   Phosphate + Deoxyadenosine ⇌ Adenine + deoxyribose-1-phosphate  (cytosol)
   Genes: BCPNCO_10610

8. deoxyuridine:orthophosphate 2-deoxy-D-ribosyltransferase, EC 2.4.2.2, 2.4.2.4
   Phosphate + Deoxyuridine ⇌ Uracil + deoxyribose-1-phosphate  (cytosol)
   Genes: BCPNCO_08025 or BCPNCO_10610

9. purine-nucleoside:phosphate ribosyltransferase, EC 2.4.2.1
   Phosphate + Nebularine ⇌ Ribose 1-phosphate + Purine  (cytosol)
   Genes: BCPNCO_10610

10. N-Ribosylnicotinamide:orthophosphate ribosyltransferase, EC 2.4.2.1
   Phosphate + N-Ribosylnicotinamide → H+ + Ribose 1-phosphate + Nicotinamide  (cytosol)
   Genes: BCPNCO_10610

11. Nicotinate D-ribonucleoside:orthophosphate ribosyltransferase, EC 2.4.2.1
   Phosphate + Nicotinate D-ribonucleoside → H+ + Ribose 1-phosphate + Niacin  (cytosol)
   Genes: BCPNCO_10610

12. Xanthosine:orthophosphate ribosyltransferase, EC 2.4.2.1
   Phosphate + Xanthosine → Ribose 1-phosphate + XAN  (cytosol)
   Genes: BCPNCO_10610

13. Deoxyadenosine aminohydrolase, EC 3.5.4.4
   H2O + H+ + Deoxyadenosine → NH3 + Deoxyinosine  (cytosol)
   Genes: BCPNCO_08780